2702.525 (emmamglass/bacterialvaginosis_interactions), a genome-scale metabolic model of Gardnerella vaginalis: subsystems with one or two reactions
The model file names no subsystems; reactions are grouped by the subsystem or pathway that their identifiers have in BiGG, VMH, KEGG or MetaCyc, so a group may be only a fragment of its pathway.
Gene identifiers with a prefix, such as gvh:HMPREF9231_0222, appear to be sequence matches in KEGG and can belong to other species.

Histidine metabolism
1. 5-Amino-2-oxopentanoate:2-oxoglutarate aminotransferase, EC 2.6.1.9
   imidazole acetol-phosphate + L-Glutamate <-> L-histidinol-phosphate + 2-Oxoglutarate  (cytosol)
   Genes: gvh:HMPREF9231_0222

Glycosphingolipid biosynthesis - ganglio series
1. N-Acetyl-D-galactosaminyl-(N-acetylneuraminyl)-D-galactosyl-D- glucosylceramide N-acetylhexosaminohydrolase, EC 3.2.1.52
   GM2 + H2O <-> N-Acetyl-beta-D-galactosamine + GM3  (cytosol)
   Genes: acel:acsn021_26320 or gdj:Gdia_1396 or vig:BKP57_05100 or air:NCTC12972_01135

Citrate cycle (TCA cycle)
1. Complex_II, EC 1.3.5.1
   Succinate + Q <-> Fumarate + QH2  (cytosol)
   Genes: gvh:HMPREF9231_0611 or gvg:HMPREF0421_20564
2. Fumarate Hydratase, EC 4.2.1.2
   L-Malate <-> H2O + Fumarate  (cytosol)
   Genes: ccv:CCV52592_0433

Aminoacyl-tRNA biosynthesis
1. Glu-Trna(Gln):L-Glutamine Amido-Ligase(Adp-Forming), EC 6.3.5.7
   L-Glutamine + Glu-tRNA(Gln) + H2O + ATP <-> Gln-tRNA(Gln) + ADP + Phosphate + L-Glutamate + H+  (cytosol)
   Genes: gvg:HMPREF0421_20064 or gva:HMPREF0424_0106 or nac:AQV86_03005 or gvg:HMPREF0421_20065
2. Asp-tRNA(Asn):L-glutamine amido-ligase (ADP-forming), EC 6.3.5.6
   Asn-tRNA(Asn) + ADP + Phosphate + L-Glutamate + 2 H+ <-> Asp-tRNA(Asn) + H2O + ATP + L-Glutamine  (cytosol)
   Genes: gvg:HMPREF0421_20064 or gva:HMPREF0424_0106 or nac:AQV86_03005 or gvg:HMPREF0421_20065

molybdenum cofactor biosynthesis
1. Adenylyl-Molybdopterin:Molybdate Molybdate Transferase (Amp-Forming), EC 2.10.1.1
   Molybdate + 5'-O-{[({[(5aR,8R,9aR)-2-amino-4-oxo-6-sulfanyl-7-sulfido-3,5,5a,8,9a,10-hexahydro-4H-pyrano[3,2-g]pteridin-8-yl]methoxy}phosphinato)oxy]phosphinato}adenosine + H+ <-> Mo-molybdopterin + AMP + H2O  (cytosol)
   Genes: aai:AARI_04680 or lxl:KDY119_02433 or iva:Isova_2221

Fatty Acid Degradation
1. Acetyl-Coa C-Acyltransferase, Putative / 3-Ketoacyl-Coa Thiolase, Putative, EC 2.3.1.9
   2 Acetyl-CoA <-> Acetoacetyl-CoA + CoA  (cytosol)
   Genes: gvg:HMPREF0421_21107
2. primary_alcohol:NAD+ oxidoreductase, EC 1.1.1.1, 1.1.1.71
   1-Alcohol + NAD <-> RCHO + NADH + H+  (cytosol)
   Genes: gvg:HMPREF0421_21285 or gvg:HMPREF0421_20841

Fatty acid elongation
1. Acetyl-Coa C-Acyltransferase, Putative / 3-Ketoacyl-Coa Thiolase, Putative, EC 2.3.1.16, 2.3.1.9
   Butyryl-CoA + Acetyl-CoA <-> 3-Oxohexanoyl-CoA + CoA  (cytosol)
   Genes: gvg:HMPREF0421_21107
2. Palmitoyl-Coa Deacylase, EC 3.1.2.2, 3.1.2.22
   Palmitoyl-CoA + H2O -> Palmitate + CoA + H+  (cytosol)
   Genes: sper:EW093_07135

Cyanoamino acid metabolism
1. (R)-Prunasin beta-D-glucohydrolase, EC 3.2.1.118
   H2O + (R)-Prunasin <-> Mandelonitrile + ALPHA-D-GLUCOSE  (cytosol)
   Genes: now:GBF35_11770 or noa:BKM31_32915
2. amygdalin beta-glucosidase, EC 3.2.1.117
   (R)-Prunasin + ALPHA-D-GLUCOSE <-> (R)-Amygdalin + H2O  (cytosol)
   Genes: now:GBF35_11770 or noa:BKM31_32915

Phenylpropanoid biosynthesis
1. Beta-D-Glucosyl-2-Coumarinate Glucohydrolase, EC 3.2.1.21
   beta-D-Glucosyl-2-coumarinate + H2O <-> beta-D-Glucose + 2-Coumarinate  (cytosol)
   Genes: now:GBF35_11770 or noa:BKM31_32915

Styrene degradation
1. Acrylamidase, EC 3.5.1.4
   Acrylamide + H2O -> Acrylate + NH3  (cytosol)
   Genes: lagg:B0E33_10030 or vei:Veis_0353

Tryptophan metabolism
1. Indole Acetamide Hydrolase, EC 3.5.1.4
   Indole-3-acetamide + H2O -> Indoleacetate + NH3  (cytosol)
   Genes: lagg:B0E33_10030 or vei:Veis_0353
2. Acetyl-CoA:aralkylamine N-acetyltransferase, EC 2.3.1.87
   Serotonin + Acetyl-CoA -> N-Acetylserotonin + CoA + H+  (cytosol)
   Genes: sff:FOB90_08355

superpathway of seleno-compound metabolism
1. O3-Acetyl-L-serine acetate-lyase (adding hydrogen sulfide), EC 2.5.1.47
   O-Acetyl-L-serine + Selenide <-> Selenocysteine + Acetate  (cytosol)
   Genes: gvh:HMPREF9231_0553 or pfla:Pflav_073950

Butanoate metabolism
1. 4-Hydroxybutanoate:NAD+ oxidoreductase, EC 1.1.1.61, 1.2.1.16
   4-Oxobutanoate + NADH + H+ <-> 4-Hydroxybutanoate + NAD  (cytosol)
   Genes: gvg:HMPREF0421_21009
2. butanal dehydrogenase, EC 1.2.1.10, 1.2.1.57, 1.2.1.87
   Butanal + NAD + CoA <-> NADH + H+ + Butyryl-CoA  (cytosol)
   Genes: gvg:HMPREF0421_21285

enterobacterial common antigen biosynthesis
1. Udp-N-Acetyl-D-Glucosamine:Undecaprenyl-Phosphate N-Acetyl-D-Glucosamine Phosphotransferase, EC 2.7.8.33
   UDP-N-acetylglucosamine + Undecaprenylphosphate <-> Undecaprenyl diphospho N-acetyl-glucosamine + UMP  (cytosol)
   Genes: gvg:HMPREF0421_20944

Biosynthesis of ansamycins
1. 1-deoxy-1-imino-D-erythrose 4-phosphate synthase, EC 2.2.1.1
   ribose-5-phosphate + Aminofructose 6-phosphate <-> Iminoerythrose 4-phosphate + Sedoheptulose7-phosphate  (cytosol)
   Genes: apv:Apar_0129 or gvg:HMPREF0421_20791

phenazine-1-carboxylate biosynthesis
1. (2S)-2-Amino-4-Deoxychorismate:L-Glutamate Aminotransferase, EC 2.6.1.86
   L-Glutamine + Chorismate <-> 2-amino-2-deoxyisochorismic acid + L-Glutamate  (cytosol)
   Genes: mste:MSTE_00260

Synthesis and degradation of ketone bodies
1. Hydroxymethylglutaryl Coa Synthase, Mitochondrial, EC 2.3.3.10, 4.1.3.5
   H2O + Acetyl-CoA + Acetoacetyl-CoA -> HMG-CoA + CoA + H+  (cytosol)
   Genes: gvg:HMPREF0421_21109

Ascorbate and aldarate metabolism
1. rxn07486, EC 2.7.1.69
   L-Ascorbate + Protein N-pros-phosphohistidine <-> L-Ascorbate 6-phosphate + Protein histidine  (cytosol)
   Genes: gvh:HMPREF9231_0676

D-Alanine metabolism
1. ALAR, EC 5.1.1.1
   L-Alanine <-> D-Alanine  (cytosol)
   Genes: gvg:HMPREF0421_20911 or coa:DR71_1499 or rrs:RoseRS_2559
2. ALAALAr, EC 6.3.2.4
   ATP + 2 D-Alanine -> ADP + Phosphate + H+ + Ala-Ala  (cytosol)
   Genes: gvh:HMPREF9231_1243

lactose degradation II
1. 3-Ketolactose Hydrolase, EC 3.2.1.23
   3-Ketolactose + H2O <-> 3-Keto-beta-D-galactose + beta-D-Glucose  (cytosol)
   Genes: lrs:PX52LOC_03356 or alus:STSP2_02529 or gvh:HMPREF9231_1385 or nao:Y958_30200

Chloroalkane and chloroalkene degradation
1. Reduced Ferredoxin:Acetylene Oxidoreductase (Atp-Hydrolysing), EC 1.18.6.1
   Ethyne + H2O + ATP + H+ + Reducedferredoxin <-> Ethylene + ADP + Phosphate + Oxidizedferredoxin  (cytosol)
   Genes: cyp:PCC8801_1785
2. cis-3-Chloro-2-propene-1-ol:NAD+ oxidoreductase, EC 1.1.1.1
   cis-3-Chloro-2-propene-1-ol + NAD <-> cis-3-Chloroallyl aldehyde + NADH + H+  (cytosol)
   Genes: gvg:HMPREF0421_21285 or gvg:HMPREF0421_20841

Naphthalene degradation
1. Alcohol:Nad+ Oxidoreductase, EC 1.1.1.1
   (2-Naphthyl)methanol + NAD <-> 2-Naphthaldehyde + NADH + H+  (cytosol)
   Genes: gvg:HMPREF0421_21285 or gvg:HMPREF0421_20841
2. 1-Hydroxymethylnaphthalene:Nad+ Oxidoreductase, EC 1.1.1.1
   1-Naphthalenemethanol + NAD <-> 1-Naphthaldehyde + NADH + H+  (cytosol)
   Genes: gvg:HMPREF0421_21285 or gvg:HMPREF0421_20841

Glutathione metabolism
1. Cytosol Aminopeptidase, EC 3.4.11.1, 3.4.11.2, 3.4.11.23
   R-S-Cysteinylglycine + H2O <-> R-S-Alanine + Glycine  (cytosol)
   Genes: gvh:HMPREF9231_0348
2. L-cysteinylglycine dipeptidase, EC 3.4.11.1, 3.4.11.2, 3.4.11.23
   Cys-Gly + H2O <-> Glycine + L-Cysteine  (cytosol)
   Genes: gvh:HMPREF9231_0348

ribose phosphorylation
1. D-Ribose Pyranase, EC 5.-.-.-, 5.4.99.-, 5.4.99.62
   Ribose <-> beta-D-Ribofuranose  (cytosol)
   Genes: gvg:HMPREF0421_20201

Chlorocyclohexane and chlorobenzene degradation
1. Chloroacetic acid halidohydrolase, EC 3.8.1.2, 3.8.1.3
   Chloroacetic acid + H2O <-> Glycolate + H+ + Cl-  (cytosol)
   Genes: gvg:HMPREF0421_20683

Biotin metabolism
1. Biotin:CoA ligase (AMP-forming), EC 6.2.1.11, 6.3.4.10, 6.3.4.11
   BIOT + ATP -> Biotinyl-5-AMP + PPi  (cytosol)
   Genes: gvg:HMPREF0421_20364 or dga:DEGR_01000
2. Biotinyl-5'-AMP:apo-[carboxylase] ligase (AMP-forming), EC 6.3.4.10, 6.3.4.11, 6.3.4.15
   Apo-[carboxylase] + Biotinyl-5-AMP <-> Holo-[carboxylase] + AMP + 2 H+  (cytosol)
   Genes: gvg:HMPREF0421_20364 or dga:DEGR_01000

cyanate degradation
1. Carbonic acid hydro-lyase, EC 4.2.1.1
   H+ + H2CO3 <-> H2O + CO2  (cytosol)
   Genes: gvg:HMPREF0421_20156 or cyp:PCC8801_0975

base-degraded thiamine salvage
1. 4-amino-5-aminomethyl-2-methylpyrimidine aminohydrolase, EC 3.5.99.2
   NH3 + Toxopyrimidine -> (4-amino-2-methylpyrimidin-5-yl)methanaminium + H2O + H+  (cytosol)
   Genes: gvh:HMPREF9231_0569

Inositol phosphate metabolism
1. 1D-myo-Inositol 1-phosphate phosphohydrolase, EC 3.1.3.25
   Inositol 1-phosphate + H2O -> L-Inositol + Phosphate  (cytosol)
   Genes: gvg:HMPREF0421_20796
2. 1D-myo-Inositol 4-phosphate phosphohydrolase, EC 3.1.3.25
   Inositol 4-phosphate + H2O -> Phosphate + L-Inositol  (cytosol)
   Genes: gvg:HMPREF0421_20796

S-methyl-5'-thioadenosine degradation III
1. S-Methyl-5'-Thioadenosine Amidohydrolase, EC 3.5.4.31
   H2O + H+ + 5-Methylthioadenosine <-> 5'-Deoxy-5'-methylthioinosine + NH3  (cytosol)
   Genes: ddl:Desdi_2652

Butirosin and neomycin biosynthesis
1. FMN reductase, EC 1.5.1.-, 1.5.1.29, 1.5.1.38
   FMN + NADPH + H+ <-> FMNH2 + NADP  (cytosol)
   Genes: gvg:HMPREF0421_20229

Steroid hormone biosynthesis
1. Estrone 3-sulfate sulfohydrolase, EC 3.1.6.1, 3.1.6.2
   Estrone 3-sulfate + H2O -> Estrone + Sulfate + H+  (cytosol)
   Genes: vir:X953_15095

Sulfur metabolism
1. alkanesulfonate, reduced-FMN:oxygen oxidoreductase, EC 1.14.14.5
   Alkanesulfonate + O2 + FMNH2 <-> H2O + FMN + Sulfite + RCHO  (cytosol)
   Genes: pam:PANA_1376

Retinol metabolism
1. Retinol Dehydrogenase, EC 1.1.1.1, 1.1.1.105
   Retinol + NAD <-> Retinal + NADH + H+  (cytosol)
   Genes: gvg:HMPREF0421_20841

Limonene and pinene degradation
1. 4-isopropenyl-7-methyloxepan-2-one lactonohydrolase, EC 3.1.1.83
   (4S,7R)-4-Isopropenyl-7-methyl-2-oxo-oxepanone + H2O -> (3S)-6-Hydroxy-3-isopropenyl-heptanoate + H+  (cytosol)
   Genes: lmoi:VV02_08280

Caprolactam degradation
1. epsilon-Caprolactone lactonohydrolase, EC 3.1.1.-, 3.1.1.17
   2-Oxepanone + H2O -> 6-Hydroxyhexanoate + H+  (cytosol)
   Genes: lmoi:VV02_08280

Carotenoid biosynthesis
1. 4,4'-Diapophytoene:Fad Oxidoreductase, EC 1.3.8.2
   Dehydrosqualene -> 4,4'-Diaponeurosporene + 6 H+  (cytosol)
2. 4,4'-Diapophytoene:Fad Oxidoreductase, EC 1.3.8.o
   3 FADH2 + 4,4'-Diaponeurosporene -> 3 FAD + Dehydrosqualene  (cytosol)

poly(ribitol phosphate) wall teichoic acid biosynthesis I (B. subtilis)
1. Udp-N-Acetyl-D-Mannosamine:N-Acetyl-Beta-D-Glucosaminyldiphosphoundecaprenol Beta-1,4-N-Acetylmannosaminyltransferase, EC 2.4.1.187
   UDP-N-acetyl-D-mannosamine + Undecaprenyl diphospho N-acetyl-glucosamine <-> N-Acetyl-beta-D-mannosaminyl-1,4-N-acetyl-D- glucosaminyldiphosphoundecaprenol + UDP  (cytosol)

assimilatory sulfate reduction II
1. SULFITE-REDUCTASE-FERREDOXIN-RXN, EC 1.8.7.1
   3 H2O + H2S + 6 Oxidized-ferredoxins <-> 6 H+ + Sulfite + 6 Reduced-ferredoxins  (cytosol)

pyoverdine I biosynthesis
1. rxn42091_c
   L-Lysine + 2 N5-formyl-N5-hydroxy-L-ornithine + 11 ATP + L-Glutamate + L-Arginine + 2 L-Serine + L-Tyrosine + 2 L-Threonine + L-2,4-Diaminobutyrate <-> ferribactin + H2O + 11 PPi + 11 AMP + 22 H+  (cytosol)
2. RXN-11126
   2 N5-formyl-N5-hydroxy-L-ornithine + L-Glutamate + L-Lysine + L-Arginine + 2 L-Serine + L-Tyrosine + 2 L-Threonine + L-2,4-Diaminobutyrate <-> ferribactin + 12 H2O  (cytosol)

L-methionine biosynthesis IV (archaea)
1. rxn41427_c, EC 2.8.1.m
   3 H+ + H2S + L-Aspartate4-semialdehyde + 2 Reduced-ferredoxins <-> H2O + Homocysteine + 2 Oxidized-ferredoxins  (cytosol)

superpathway of ergosterol biosynthesis I
1. squalene synthase, EC 2.5.1.21
   NADH-P-OR-NOP + 2 Farnesyldiphosphate <-> Supraene + NAD(P)+ + 2 PPi + H+  (cytosol)

fructoselysine and psicoselysine degradation
1. rxn11510, EC 2.7.1.-, 2.7.1.218
   fructoselysine + ATP <-> Fructoselysine 6-phosphate + ADP + H+  (cytosol)
2. R08125, EC 3.5.-.-
   H2O + Fructoselysine 6-phosphate <-> L-Lysine + beta-D-Glucose 6-phosphate  (cytosol)

L-proline biosynthesis II (from arginine)
1. L-Citrulline N5-carbamoyldihydrolase, EC 3.5.1.20
   H2O + 2 H+ + Citrulline <-> CO2 + NH3 + Ornithine  (cytosol)

archaetidylserine and archaetidylethanolamine biosynthesis
1. rxn46348_c, EC 1.3.1.101
   (2S)-2,3-bis{[(3R,7R,11R)-3,7,11,15-tetramethylhexadecyl]oxy}propyl phosphate + 8 NAD(P)+ <-> 2,3-Bis-O-(geranylgeranyl)glycerol 1-phosphate + 8 H+ + 8 NADH-P-OR-NOP  (cytosol)
2. rxn45744_c
   16 Oxidized-ferredoxins + (2S)-2,3-bis{[(3R,7R,11R)-3,7,11,15-tetramethylhexadecyl]oxy}propyl phosphate <-> 16 H+ + 2,3-Bis-O-(geranylgeranyl)glycerol 1-phosphate + 16 Reduced-ferredoxins  (cytosol)

cellulose degradation I (cellulosome)
1. rxn46555_c
   3 H2O + Cellotetraose <-> 4 D-Glucose  (cytosol)

hypotaurine degradation
1. rxn42436_c, EC 2.6.1.77
   Pyruvate + Hypotaurine <-> 2-sulfinoacetaldehyde + L-Alanine  (cytosol)
2. rxn44232_c
   2-sulfinoacetaldehyde + H2O <-> Acetaldehyde + Sulfite  (cytosol)

indole-3-acetate degradation
1. Anthranilate Hydroxylase, EC 1.14.12.1
   O2 + 3 H+ + Anthranilate + NADH-P-OR-NOP <-> CO2 + NH3 + Catechol + NAD(P)+  (cytosol)

iron reduction and absorption
1. RXN-9458.ce
   2 Fe2+ [extracellular] <-> 2 Fe2+ [cytosol]

hydrogen production I
1. bifurcating [FeFe] hydrogenase, EC 1.12.1.4
   NAD + 2 H2 + 2 Oxidized-ferredoxins <-> NADH + 3 H+ + 2 Reduced-ferredoxins  (cytosol)